# Cardiolipin Biosynthesis CL(10:0/15:0/i-17:0/25:0) (SMP0178061)

Organism: Homo sapiens
Category: Metabolite Pathway / Metabolic

## Description
Cardiolipin (CL) is an important component of the inner mitochondrial membrane where it constitutes about 20% of the total lipid composition. It is essential for the optimal function of numerous enzymes that are involved in mitochondrial energy metabolism (Wikipedia). Cardiolipin biosynthesis occurs mainly in the mitochondria, but there also exists an alternative synthesis route for CDP-diacylglycerol that takes place in the endoplasmic reticulum. This second route may supplement this pathway. All membrane-localized enzymes are coloured dark green in the image. First, dihydroxyacetone phosphate (or glycerone phosphate) from glycolysis is used by the cytosolic enzyme glycerol-3-phosphate dehydrogenase [NAD(+)] to synthesize sn-glycerol 3-phosphate. Second, the mitochondrial outer membrane enzyme glycerol-3-phosphate acyltransferase esterifies an acyl-group to the sn-1 position of sn-glycerol 3-phosphate to form 1-acyl-sn-glycerol 3-phosphate (lysophosphatidic acid or LPA). Third, the enzyme 1-acyl-sn-glycerol-3-phosphate acyltransferase converts LPA into phosphatidic acid (PA or 1,2-diacyl-sn-glycerol 3-phosphate) by esterifying an acyl-group to the sn-2 position of the glycerol backbone. PA is then transferred to the inner mitochondrial membrane to continue cardiolipin synthesis. Fourth, magnesium-dependent phosphatidate cytidylyltransferase catalyzes the conversion of PA into CDP-diacylglycerol. Fifth, CDP-diacylglycerol--glycerol-3-phosphate 3-phosphatidyltransferase synthesizes phosphatidylglycerophosphate (PGP). Sixth, phosphatidylglycerophosphatase and protein-tyrosine phosphatase dephosphorylates PGP to form phosphatidylglycerol (PG). Last, cardiolipin synthase catalyzes the synthesis of cardiolipin by transferring a phosphatidyl group from a second CDP-diacylglycerol to PG. It requires a divalent metal cation cofactor.

## Reactions among these elements
1. Dihydroxyacetone phosphate + NADH => Glycerol 3-phosphate + NAD; catalysed by Glycerol-3-phosphate dehydrogenase [NAD(+)], cytoplasmic (GPD1)
2. Decanoyl-CoA + Glycerol 3-phosphate => Coenzyme A + LysoPA(10:0/0:0); catalysed by Glycerol-3-phosphate acyltransferase (GPAM), glycerol-3-phosphate acyltransferase
3. LysoPA(10:0/0:0) + Pentadecanoyl-CoA => Coenzyme A + PA(10:0/15:0); catalysed by 1-Acyl-sn-glycerol-3-phosphate acyltransferase epsilon

## Proteins
Glycerol-3-phosphate dehydrogenase [NAD(+)], cytoplasmic (GPD1, P21695); 1-Acyl-sn-glycerol-3-phosphate acyltransferase epsilon (AGPAT5, Q9NUQ2); Phosphatidate cytidylyltransferase 2 (CDS2, O95674); CDP-diacylglycerol--glycerol-3-phosphate 3-phosphatidyltransferase, mitochondrial (PGS1, Q32NB8); Phosphatidylglycerophosphatase and protein-tyrosine phosphatase 1 (PTPMT1, Q8WUK0)

## Metabolites
CDP-DG(10:0/15:0); Cytidine monophosphate; Cytidine triphosphate; Decanoyl-CoA; Dihydroxyacetone phosphate; Glycerol 3-phosphate; LysoPA(10:0/0:0); NAD; NADH; PA(10:0/15:0); Pentadecanoyl-CoA; PG(16:0/16:0); PGP(10:0/15:0)

## References
PMID 16678169, PMID 21173190, PMID 22409430, PMID 16460752, PMID 24549054, PMID 7772607, PMID 14702039, PMID 17974005